Vitamin B6 metabolism in Pseudomonas putida F1
Subsystem of AGORA2 Pseudomonas putida F1, a genome-scale metabolic model of Pseudomonas putida F1, version 2.01. It holds 14 reactions and 20 genes.
Reactions are grouped by the subsystem they have in other AGORA2 strains.

1. Erythrose 4-phosphate dehydrogenase, EC 1.2.1.72
   D-Erythrose 4-phosphate + H2O + NAD+ <=> 4-Phospho-D-erythronate + 2 H+ + NADH  (cytoplasm)
   Genes: 351746.6.1053.peg
   MetaNetX MNXR1822

2. Erythronate 4-phosphate (4per) dehydrogenase, EC 1.1.1.290
   4-Phospho-D-erythronate + NAD+ <=> H+ + NADH + 2-Oxo-3-hydroxy-4-phosphobutanoate  (cytoplasm)
   Genes: 351746.6.1317_4.peg or 351746.6.1386_4.peg or 351746.6.1574_4.peg or 351746.6.3241_4.peg or 351746.6.3673_3.peg or 351746.6.4075_4.peg or 351746.6.4692_4.peg
   MetaNetX MNXR4160

3. O-Phospho-4-hydroxy-L-threonine:2-oxoglutarate aminotransferase, EC 2.6.1.52
   L-glutamate + 2-Oxo-3-hydroxy-4-phosphobutanoate <=> 2-Oxoglutarate + O-Phospho-4-hydroxy-L-threonine  (cytoplasm)
   Genes: 351746.6.4009.peg
   MetaNetX MNXR32039

4. 4-Hydroxy-L-threonine synthase, EC 4.2.3.1
   H2O + O-Phospho-4-hydroxy-L-threonine => 4-Hydroxy-L-threonine + phosphate  (cytoplasm)
   Genes: g.1033.peg.3880 or g.1033.peg.5260
   MetaNetX MNXR239

5. Pyridoxine 5-phosphate synthase, EC 2.6.99.2
   1-deoxy-D-xylulose 5-phosphate + NAD+ + O-Phospho-4-hydroxy-L-threonine => CO2 + 2 H2O + H+ + NADH + Pyridoxine 5-phosphate + phosphate  (cytoplasm)
   Genes: 351746.4.peg.4232

6. Pyridoxine 5-Phosphate Oxidase, EC 1.4.3.5
   O2 + Pyridoxine 5-phosphate => Hydrogen peroxide + Pyridoxal 5-phosphate  (cytoplasm)
   Genes: 351746.6.1173.peg
   MetaNetX MNXR4138

7. pyridoxine 5-phosphate oxidase (anaerboic, EC 1.4.3.5
   NAD+ + Pyridoxine 5-phosphate => H+ + NADH + Pyridoxal 5-phosphate  (cytoplasm)
   Genes: 351746.4.peg.1149

8. NAD-dependent threonine 4-phosphate dehydrogenase, EC 1.1.1.262
   NAD+ + O-Phospho-4-hydroxy-L-threonine <=> 2-Amino-3-oxo-4-phosphonooxybutyrate + H+ + NADH  (cytoplasm)
   Genes: 351746.6.434_6.peg
   MetaNetX MNXR85368

9. 4-hydroxythreonine-4-phosphate dehydrogenase, EC 1.1.1.262
   2-Amino-3-oxo-4-phosphonooxybutyrate + H+ => 3-Amino-2-oxopropyl phosphate + CO2  (cytoplasm)
   Genes: g.1033.peg.3572
   MetaNetX MNXR85587

10. pyridoxine 5-phosphate synthase, EC 2.6.99.2
   3-Amino-2-oxopropyl phosphate + 1-deoxy-D-xylulose 5-phosphate => 2 H2O + H+ + Pyridoxine 5-phosphate + phosphate  (cytoplasm)
   Genes: 351746.6.4343.peg
   MetaNetX MNXR8716

11. Pyridoxamine Kinase, EC 2.7.1.35
   ATP + Pyridoxamine => ADP + H+ + Pyridoxamine 5-phosphate  (cytoplasm)
   Genes: g.1033.peg.4441 or g.1033.peg.839
   Rhea 25107; KEGG R02493; MetaNetX MNXR103357

12. Pyridoxamine 5-Phosphate Oxidase, EC 1.4.3.5
   H2O + O2 + Pyridoxamine 5-phosphate => Hydrogen peroxide + Ammonium + Pyridoxal 5-phosphate  (cytoplasm)
   Genes: 351746.4.peg.1149
   MetaNetX MNXR84084

13. Pyridoxal Kinase, EC 2.7.1.35
   ATP + Pyridoxal => ADP + H+ + Pyridoxal 5-phosphate  (cytoplasm)
   Genes: 351746.6.5342_11.peg
   Rhea 10227; KEGG R00174; MetaNetX MNXR103361

14. Pyridoxine Kinase, EC 2.7.1.35
   ATP + Pyridoxine => ADP + H+ + Pyridoxine 5-phosphate  (cytoplasm)
   Genes: g.1033.peg.4441 or g.1033.peg.839
   Rhea 25111; KEGG R01909; MetaNetX MNXR103362

Genes: g.1033.peg.3880, g.1033.peg.5260, g.1033.peg.3572, 351746.6.1053.peg, 351746.6.4009.peg, 351746.6.1173.peg, 351746.4.peg.1149, 351746.4.peg.4232, 351746.6.4343.peg, 351746.6.1317_4.peg, 351746.6.1386_4.peg, 351746.6.1574_4.peg, 351746.6.3241_4.peg, 351746.6.3673_3.peg, 351746.6.4075_4.peg, 351746.6.4692_4.peg, 351746.6.434_6.peg, g.1033.peg.4441, g.1033.peg.839, 351746.6.5342_11.peg